Cardiolipin Biosynthesis CL(i-13:0/a-17:0/i-14:0/i-12:0)[rac] (SMP0421022)

Organism: Mus musculus
Category: Metabolite Pathway / Metabolic

Summary:
Cardiolipin (CL) is an important component of the inner mitochondrial membrane where it constitutes about 20% of the total lipid composition. It is essential for the optimal function of numerous enzymes that are involved in mitochondrial energy metabolism (Wikipedia). Cardiolipin biosynthesis occurs mainly in the mitochondria, but there also exists an alternative synthesis route for CDP-diacylglycerol that takes place in the endoplasmic reticulum. This second route may supplement this pathway. All membrane-localized enzymes are coloured dark green in the image. First, dihydroxyacetone phosphate (or glycerone phosphate) from glycolysis is used by the cytosolic enzyme glycerol-3-phosphate dehydrogenase [NAD(+)] to synthesize sn-glycerol 3-phosphate. Second, the mitochondrial outer membrane enzyme glycerol-3-phosphate acyltransferase esterifies an acyl-group to the sn-1 position of sn-glycerol 3-phosphate to form 1-acyl-sn-glycerol 3-phosphate (lysophosphatidic acid or LPA). Third, the enzyme 1-acyl-sn-glycerol-3-phosphate acyltransferase converts LPA into phosphatidic acid (PA or 1,2-diacyl-sn-glycerol 3-phosphate) by esterifying an acyl-group to the sn-2 position of the glycerol backbone. PA is then transferred to the inner mitochondrial membrane to continue cardiolipin synthesis. Fourth, magnesium-dependent phosphatidate cytidylyltransferase catalyzes the conversion of PA into CDP-diacylglycerol. Fifth, CDP-diacylglycerol--glycerol-3-phosphate 3-phosphatidyltransferase synthesizes phosphatidylglycerophosphate (PGP). Sixth, phosphatidylglycerophosphatase and protein-tyrosine phosphatase dephosphorylates PGP to form phosphatidylglycerol (PG). Last, cardiolipin synthase catalyzes the synthesis of cardiolipin by transferring a phosphatidyl group from a second CDP-diacylglycerol to PG. It requires a divalent metal cation cofactor.

Reactions among these elements:
1. Dihydroxyacetone phosphate + NADH => Glycerol 3-phosphate + NAD; catalyst: Glycerol-3-phosphate dehydrogenase [NAD(+)], cytoplasmic (Gpd1)
2. Isotridecanoyl-CoA + Glycerol 3-phosphate => Coenzyme A + LysoPA(i-13:0/0:0); catalyst: Glycerol-3-phosphate acyltransferase
3. LysoPA(i-13:0/0:0) + Anteisoheptadecanoyl-CoA => PA(i-13:0/a-17:0) + Coenzyme A; catalyst: 1-Acyl-sn-glycerol-3-phosphate acyltransferase epsilon
4. Cytidine triphosphate + PA(i-13:0/a-17:0) => Pyrophosphate + CDP-DG(i-13:0/a-17:0); catalyst: Phosphatidate cytidylyltransferase 2
5. CDP-DG(i-13:0/a-17:0) + Glycerol 3-phosphate => PGP(i-13:0/a-17:0) + Cytidine monophosphate; catalyst: CDP-diacylglycerol--glycerol-3-phosphate 3-phosphatidyltransferase, mitochondrial

Proteins:
Glycerol-3-phosphate dehydrogenase [NAD(+)], cytoplasmic (Gpd1, P13707); Glycerol-3-phosphate dehydrogenase [NAD(+)], cytoplasmic (Gpd1, Q5DTS5); 1-Acyl-sn-glycerol-3-phosphate acyltransferase epsilon (Agpat5, Q9D1E8); 1-acyl-sn-glycerol-3-phosphate acyltransferase epsilon (Agpat5, Q8CGN6); Phosphatidate cytidylyltransferase 2 (Cds2, Q99L43); Phosphatidate cytidylyltransferase 2 (Cds2, Q6NSU1); CDP-diacylglycerol--glycerol-3-phosphate 3-phosphatidyltransferase, mitochondrial (Pgs1, Q8BHF7); CDP-diacylglycerol--glycerol-3-phosphate 3-phosphatidyltransferase, mitochondrial (Pgs1, Q8R4R7); Phosphatidylglycerophosphatase and protein-tyrosine phosphatase 1 (Ptpmt1, Q66GT5); Phosphatidylglycerophosphatase and protein-tyrosine phosphatase 1 (Ptpmt1, Q9D622); Glycerol-3-phosphate acyltransferase; Cardiolipin synthase

Genes in the diagram:
Gpam, Crls1

Metabolites:
Anteisoheptadecanoyl-CoA; CDP-DG(i-13:0/a-17:0); CDP-DG(i-14:0/i-12:0); Coenzyme A; Cytidine monophosphate; Cytidine triphosphate; Dihydroxyacetone phosphate; Glycerol 3-phosphate; Hydrogen Ion; Isotridecanoyl-CoA; LysoPA(i-13:0/0:0); NAD; NADH; PA(i-13:0/a-17:0); PG(16:0/16:0); PGP(i-13:0/a-17:0); Phosphate; Pyrophosphate; Water

References:
PMID 3027100, PMID 3755721, PMID 3015943, PMID 1721057, PMID 16682971, PMID 16141072